A KEGG organism pathway
Organism: Leuconostoc mesenteroides KFRI-MG (Prokaryotes > Bacteria > Bacilli > Leuconostoc)
Genes are placed on KEGG's reference pathway by orthology. The organism may not use every step.

Reactions
- D-Glucose 1-phosphate => UDP-glucose. UTP + D-Glucose 1-phosphate <=> Diphosphate + UDP-glucose (R00289, EC 2.7.7.9). Catalysed by UTP--glucose-1-phosphate uridylyltransferase: LMES_0527.
- D-Glucose 1-phosphate <=> D-Glucose 6-phosphate (R08639, EC 5.4.2.2). Catalysed by phosphoglucomutase: LMES_0534.
- D-Glucose => D-Glucose 6-phosphate. ATP + D-Glucose <=> ADP + D-Glucose 6-phosphate (R00299, EC 2.7.1.2). Catalysed by glucokinase: LMES_0602.
- beta-D-Glucose 1-phosphate <=> D-Glucose 6-phosphate (R11310, EC 5.4.2.6). Catalysed by beta-phosphoglucomutase: LMES_0813.
- D-Glucose 6-phosphate <=> D-Fructose 6-phosphate (R00771, EC 5.3.1.9). Catalysed by glucose-6-phosphate isomerase: LMES_0295.
- alpha,alpha'-Trehalose 6-phosphate => D-Glucose + D-Glucose 6-phosphate. H2O + alpha,alpha'-Trehalose 6-phosphate <=> D-Glucose + D-Glucose 6-phosphate (R00837, EC 3.2.1.93). Catalysed by trehalose-6-phosphate hydrolase: LMES_0441.
- alpha,alpha-Trehalose => alpha,alpha'-Trehalose 6-phosphate. alpha,alpha-Trehalose + Protein N(pi)-phospho-L-histidine <=> alpha,alpha'-Trehalose 6-phosphate + Protein histidine (R02780, EC 2.7.1.201). Catalysed by sugar PTS system EIIA component: LMES_1130, LMES_0439.
- Cellobiose => D-Glucose. Cellobiose + H2O <=> 2 D-Glucose (R00306, EC 3.2.1.21). Catalysed by beta-glucosidase: LMES_0795.
- Cellobiose => 6-Phospho-beta-D-glucosyl-(1,4)-D-glucose. Protein N(pi)-phospho-L-histidine + Cellobiose <=> Protein histidine + 6-Phospho-beta-D-glucosyl-(1,4)-D-glucose (R11172, EC 2.7.1.205). Catalysed by cellobiose PTS system EIIA component: LMES_0854, LMES_0865; cellobiose PTS system EIIB component: LMES_0852, LMES_0863; cellobiose PTS system EIIC component: LMES_0856, LMES_0864, LMES_1587.
- 6-Phospho-beta-D-glucosyl-(1,4)-D-glucose => D-Glucose 6-phosphate + D-Glucose. 6-Phospho-beta-D-glucosyl-(1,4)-D-glucose + H2O <=> D-Glucose + D-Glucose 6-phosphate (R00839, EC 3.2.1.86). Catalysed by 6-phospho-beta-glucosidase: LMES_0820, LMES_0851, LMES_0866.
- Cellodextrin => Cellobiose + D-Glucose. Cellodextrin + (n-2) H2O <=> (n-2) D-Glucose + Cellobiose (R02887, EC 3.2.1.21). Catalysed by beta-glucosidase: LMES_0795.
- Maltose => D-Glucose + beta-D-Glucose 1-phosphate. Maltose + Orthophosphate <=> D-Glucose + beta-D-Glucose 1-phosphate (R01555, EC 2.4.1.8). Catalysed by maltose phosphorylase: LMES_0812.
- Maltose => Maltose 6'-phosphate. Protein N(pi)-phospho-L-histidine + Maltose <=> Protein histidine + Maltose 6'-phosphate (R04111, EC 2.7.1.208). Catalysed by sugar PTS system EIIA component: LMES_1130, LMES_0439.
- Dextrin => D-Glucose. Dextrin + H2O <=> D-Glucose + Dextrin (R01791, EC 3.2.1.10). Catalysed by oligo-1,6-glucosidase: LMES_0815, LMES_0817, LMES_0827, LMES_0751.
- Sucrose => D-Glucose + D-Fructose. Sucrose + H2O <=> D-Fructose + D-Glucose (R00801, EC 3.2.1.10, 3.2.1.26). Catalysed by oligo-1,6-glucosidase: LMES_0815, LMES_0817, LMES_0827, LMES_0751; beta-fructofuranosidase: LMES_0233.
- D-Fructose => D-Fructose 6-phosphate. ATP + D-Fructose <=> ADP + D-Fructose 6-phosphate (R00760, EC 2.7.1.4). Catalysed by fructokinase: LMES_0234.
- Sucrose <=> D-Fructose + D-Glucose 1-phosphate. Sucrose + Orthophosphate <=> D-Fructose + D-Glucose 1-phosphate (R00803, EC 2.4.1.7). Catalysed by sucrose phosphorylase: LMES_0323.
- Sucrose => Sucrose 6-phosphate. Sucrose + Protein N(pi)-phospho-L-histidine <=> Sucrose 6-phosphate + Protein histidine (R00811, EC 2.7.1.211). Catalysed by sucrose PTS system EIIBCA or EIIBC component: LMES_0232.
- Sucrose 6-phosphate => D-Fructose + D-Glucose 6-phosphate. Sucrose 6-phosphate + H2O <=> D-Fructose + D-Glucose 6-phosphate (R03921, EC 3.2.1.26). Catalysed by beta-fructofuranosidase: LMES_0233.
- Sucrose => D-Fructose + Dextran. Sucrose + Dextran <=> D-Fructose + Dextran (R02120, EC 2.4.1.5). Catalysed by dextransucrase: LMES_1520.
- Isomaltose => D-Glucose. Isomaltose + H2O <=> alpha-D-Glucose + D-Glucose (R01718, EC 3.2.1.10). Catalysed by oligo-1,6-glucosidase: LMES_0815, LMES_0817, LMES_0827, LMES_0751.
- Levan <=> Levanbiose (R11311, EC 3.2.1.65). Catalysed by levanase: LMES_0638.
- 1,3-beta-D-Glucan => D-Glucose. 1,3-beta-D-Glucan + H2O <=> D-Glucose + 1,3-beta-D-Glucan (R00308, EC 3.2.1.58). Catalysed by glucan 1,3-beta-glucosidase: LMES_0770.
- beta-D-Glucoside => D-Glucose. beta-D-Glucoside + H2O <=> D-Glucose + ROH (R03527, EC 3.2.1.21). Catalysed by beta-glucosidase: LMES_0795.

Name of this pathway: Starch and sucrose metabolism - Leuconostoc mesenteroides KFRI-MG
KEGG pathway lmk00500
Class: Metabolism > Carbohydrate metabolism
